AGORA2 Blautia nov ERR2230136: Fructose and mannose metabolism
Organism: Blautia nov ERR2230136
6 reactions and 11 genes.

- D-Fructose 1-phosphate <-> Dihydroxyacetone phosphate + D-Glyceraldehyde in the cytosol. D-Fructose 1-Phosphate D-Glyceraldehyde-3-Phosphate-Lyase (EC 4.1.2.13), encoded by ERR2230136.contigs.RAST.CDS.1771 or ERR2230136.contigs.RAST.CDS.2397.
- L-Rhamnulose 1-phosphate <-> Dihydroxyacetone phosphate + (S)-lactaldehyde in the cytosol. Rhamnulose-1-phosphate aldolase (EC 4.1.2.19), encoded by ERR2230136.contigs.RAST.CDS.1932.
- L-fucose <-> L-fuculose in the cytosol. L-fucose isomerase (EC 5.3.1.25), encoded by ERR2230136.contigs.RAST.CDS.1862 or ERR2230136.contigs.RAST.CDS.2392.
- ATP + D-Fructose -> ADP + D-Fructose 6-phosphate + proton in the cytosol. Hexokinase (D-Fructose:ATP) (EC 2.7.1.1, 2.7.1.4), encoded by ERR2230136.contigs.RAST.CDS.3082.
- Water + mannotriose (beta-1,4) <-> D-Galactose + Melibiose in the cytosol. Alpha-galactosidase (EC 3.2.1.22), encoded by ERR2230136.contigs.RAST.CDS.2992 or ERR2230136.contigs.RAST.CDS.1972 or ERR2230136.contigs.RAST.CDS.1970 or ERR2230136.contigs.RAST.CDS.2991.
- ATP + L-Rhamnulose -> ADP + proton + L-Rhamnulose 1-phosphate in the cytosol. rhamnulokinase (EC 2.7.1.5), encoded by ERR2230136.contigs.RAST.CDS.3493.